Model specific in Yarrowia lipolytica CLIB122
Subsystem of blankName (SysBioChalmers/Yarrowia_Multifactor), a genome-scale metabolic model of Yarrowia lipolytica CLIB122. It holds 11 reactions.

reaction | equation | compartment | EC | gene rule | PMID
Non-growth associated maintenance (NGAM) | ATP => phosphate + ADP | cytoplasm | - | - | -
Acyl-CoAs pool | 0.515 oleoyl-CoA + 0.003 lauroyl-CoA + 0.002 myristoyl-CoA + 0.19 palmitoyl-CoA + 0.042 stearoyl-CoA + 0.199 linoleoyl-CoA <=> 0.951 acyl-CoA | endoplasmic reticulum membrane | - | - | -
Acyl-CoAs pool | 0.003 lauroyl-CoA + 0.002 myristoyl-CoA + 0.19 palmitoyl-CoA + 0.042 stearoyl-CoA + 0.515 oleoyl-CoA + 0.199 linoleoyl-CoA <=> 0.951 acyl-CoA | lipid particle | - | - | -
Acyl-CoAs pool | 0.515 oleoyl-CoA + 0.003 lauroyl-CoA + 0.002 myristoyl-CoA + 0.19 palmitoyl-CoA + 0.042 stearoyl-CoA + 0.199 linoleoyl-CoA <=> 0.951 acyl-CoA | mitochondrial membrane | - | - | -
Fatty acids pool | 0.003 laurate + 0.002 myristate + 0.19 palmitate + 0.042 stearate + 0.515 oleate + 0.199 linoleate <=> 0.951 fatty acid | endoplasmic reticulum membrane | - | - | -
Fatty acids pool | 0.515 oleate + 0.19 palmitate + 0.042 stearate + 0.003 laurate + 0.002 myristate + 0.199 linoleate <=> 0.951 fatty acid | cell envelope | - | - | -
Fatty acids pool | 0.003 laurate + 0.002 myristate + 0.19 palmitate + 0.042 stearate + 0.515 oleate + 0.199 linoleate <=> 0.951 fatty acid | lipid particle | - | - | -
lipid pseudoreaction | 0.021176 ergosterol [cytoplasm] + 0.0001 ergosteryl palmitoleate [lipid particle] + 0.000305 ergosteryl oleate [lipid particle] + 0.001967 phosphatidyl-L-serine [endoplasmic reticulum membrane] + 0.01251 triglyceride [lipid particle] + 0.003152 fatty acid [lipid particle] + 0.0036 1-phosphatidyl-1D-myo-inositol [endoplasmic reticulum membrane] + 0.000842 cardiolipin [mitochondrial membrane] + 0.010101 phosphatidylethanolamine [lipid particle] + 0.01424 phosphatidylcholine [lipid particle] + 0.003399 phosphatidate [lipid particle] => lipids [cytoplasm] | several | - | - | -
Fatty acids pool | 0.003 laurate + 0.002 myristate + 0.19 palmitate + 0.042 stearate + 0.515 oleate + 0.199 linoleate <=> 0.951 fatty acid | mitochondrion | - | - | -
Fatty acids pool | 0.19 palmitate + 0.042 stearate + 0.003 laurate + 0.002 myristate + 0.515 oleate + 0.199 linoleate <=> 0.951 fatty acid | mitochondrial membrane | - | - | -
Boundary reactions, cytoplasm, leaves the system: biomass.